One subsystem of Lreu_ca_gp_0531 (Lactobacillus_reuteri_MM41A_GEM), a genome-scale metabolic model of Limosilactobacillus reuteri: 12 reactions and 6 genes.
The model file names no subsystems; reactions are grouped by the subsystem or pathway that their identifiers have in BiGG, VMH, KEGG or MetaCyc, so a group may be only a fragment of its pathway.

1. Fatty acid  CoA ligase  Iso C140
   ATP + CoA + Fatty acid (Iso-C14:0) => AMP + Iso C140 CoA + Diphosphate  (cytosol)

2. 1 acylglycerol 3 phosphate O acyltransferase
   0.01 1 Acyl sn glycerol 3 phsophate + 0.07 Iso C170 CoA + 0.17 Anteiso C170 CoA + 0.01 Iso C140 CoA + 0.2 Iso C150 CoA + 0.34 Anteiso C150 CoA + 0.05 Iso C160 CoA + 0.1 Palmitoyl-CoA (n-C16:0CoA) + 0.03 Stearyl CoA n C180CoA + 0.03 Tetradecanoyl-CoA (n-C14:0CoA) <=> 0.01 1 2 diacyl sn glycerol 3 phosphate + CoA  (cytosol)
   Genes: G_MBLCLPDI_00765

3. Phosphatidic acid phosphatase
   0.01 1 2 diacyl sn glycerol 3 phosphate + H2O => 0.01 1 2 diacylglycerol + Phosphate  (cytosol)

4. Diacylglycerol kinase
   0.01 1 2 diacylglycerol + ATP => 0.01 1 2 diacyl sn glycerol 3 phosphate + ADP + H+  (cytosol)
   Genes: G_MBLCLPDI_00825

5. UDP glucosyltransferase  diglucosyl
   0.01 1 2 diacylglycerol + 2 UDPglucose => 0.01 Diglucosyl 1 2 diacylglycerol + 2 H+ + 2 UDP  (cytosol)

6. Glycerol 3 phosphate O acyltransferase
   0.07 Iso C170 CoA + 0.17 Anteiso C170 CoA + 0.01 Iso C140 CoA + 0.2 Iso C150 CoA + 0.34 Anteiso C150 CoA + 0.05 Iso C160 CoA + Glycerol 3-phosphate + 0.1 Palmitoyl-CoA (n-C16:0CoA) + 0.03 Stearyl CoA n C180CoA + 0.03 Tetradecanoyl-CoA (n-C14:0CoA) => 0.01 1 Acyl sn glycerol 3 phsophate + CoA  (cytosol)

7. Fatty acid  CoA ligase  anteiso C150
   ATP + CoA + Fatty acid (Anteiso-C15:0) => AMP + Anteiso C150 CoA + Diphosphate  (cytosol)

8. Fatty acid  CoA ligase  Iso C150
   ATP + CoA + Fatty acid (Iso-C15:0) => AMP + Iso C150 CoA + Diphosphate  (cytosol)

9. Fatty acid  CoA ligase  Iso C160
   ATP + CoA + Fatty acid (iso-C16:0) => AMP + Iso C160 CoA + Diphosphate  (cytosol)

10. Fatty acid  CoA ligase  anteiso C170
   ATP + CoA + Fatty acid (Anteiso-C17:0) => AMP + Anteiso C170 CoA + Diphosphate  (cytosol)

11. Fatty acid  CoA ligase  Iso C170
   ATP + CoA + Fatty acid (Iso-C17:0) => AMP + Iso C170 CoA + Diphosphate  (cytosol)

12. B-ketoacyl synthetase (n-C14:0), EC 2.3.1.41
   Acetyl-CoA + 17 H+ + 6 Malonyl-CoA + 12 NADPH => 6 CO2 + 7 CoA + 5 H2O + 12 NADP+ + Tetradecanoate (n-C14:0)  (cytosol)
   Genes: (G_MBLCLPDI_01077 and G_MBLCLPDI_01083 and G_MBLCLPDI_01084) or (G_MBLCLPDI_01081 and G_MBLCLPDI_01083 and G_MBLCLPDI_01084)

Genes: G_MBLCLPDI_00765, G_MBLCLPDI_00825, G_MBLCLPDI_01077, G_MBLCLPDI_01083, G_MBLCLPDI_01084, G_MBLCLPDI_01081

Subsystem: Lipids